AGORA2 Cutibacterium acnes HL001PA1: Transport, extracellular (part 1 of 3)
Organism: Cutibacterium acnes HL001PA1
463 reactions and 114 genes.

1. Glucuronate transport in via proton symport (in),1-hydroxy S-ibuprofen-glucuronide (1HIBUPGLU_St2)
   1-hydroxy S-ibuprofen-glucuronide [extracellular space] + H+ [extracellular space] => 1-hydroxy S-ibuprofen-glucuronide [cytosol] + H+ [cytosol]

2. beta-glucuronidase reaction product export,1-hydroxy S-ibuprofen (1HIBUP_Ste)
   1-hydroxy S-ibuprofen [cytosol] => 1-hydroxy S-ibuprofen [extracellular space]

3. Glucuronate transport in via proton symport 1-OH-midazolam-glucuronide (1HMDGLUCt2)
   1-OH-midazolam-glucuronide [extracellular space] + H+ [extracellular space] => 1-OH-midazolam-glucuronide [cytosol] + H+ [cytosol]

4. beta-glucuronidase reaction product export 1-OH-midazolam (1OHMDZte)
   1-OH-midazolam [cytosol] => 1-OH-midazolam [extracellular space]

5. 2-Demethylmenaquinone 8 uptake via ABC transporter (2DMMQ8abc)
   2-Demethylmenaquinone 8 [extracellular space] + ATP [cytosol] + H2O [cytosol] => 2-Demethylmenaquinone 8 [cytosol] + ADP [cytosol] + H+ [cytosol] + phosphate [cytosol]

6. Glucuronate transport in via proton symport 2-hydroxy-atorvastatin-acyl-glucuronide (2HATVACIDGLUCt2)
   2-hydroxy-atorvastatin-acyl-glucuronide [extracellular space] + H+ [extracellular space] => 2-hydroxy-atorvastatin-acyl-glucuronide [cytosol] + H+ [cytosol]

7. beta-glucuronidase reaction product export 2-hydroxy-atorvastatin-acid / ortho-hydroxy-atorvastatin acid (2HATVACIDte)
   2-hydroxy-atorvastatin-acid / ortho-hydroxy-atorvastatin acid [cytosol] => 2-hydroxy-atorvastatin-acid / ortho-hydroxy-atorvastatin acid [extracellular space]

8. Glucuronate transport in via proton symport 2-hydroxy-atorvastatin-lactone-glucuronide (2HATVLACGLUCt2)
   2-hydroxy-atorvastatin-lactone-glucuronide [extracellular space] + H+ [extracellular space] => 2-hydroxy-atorvastatin-lactone-glucuronide [cytosol] + H+ [cytosol]

9. beta-glucuronidase reaction product export 2-hydroxy-atorvastatin-lactone / ortho-hydroxy-atorvastatin lactone (2HATVLACte)
   2-hydroxy-atorvastatin-lactone / ortho-hydroxy-atorvastatin lactone [cytosol] => 2-hydroxy-atorvastatin-lactone / ortho-hydroxy-atorvastatin lactone [extracellular space]

10. Glucuronate transport in via proton symport (in),2-hydroxy S-ibuprofen-glucuronide (2HIBUPGLU_St2)
   2-hydroxy S-ibuprofen-glucuronide [extracellular space] + H+ [extracellular space] => 2-hydroxy S-ibuprofen-glucuronide [cytosol] + H+ [cytosol]

11. beta-glucuronidase reaction product export,2-hydroxy-S-ibuprofen (2HIBUP_Ste)
   2-hydroxy-S-ibuprofen [cytosol] => 2-hydroxy-S-ibuprofen [extracellular space]

12. 2-Hydroxyphenylacetate transport in via proton symport reversible (2HYOXPLACt2r)
   2-Hydroxyphenylacetate [extracellular space] + H+ [extracellular space] <=> 2-Hydroxyphenylacetate [cytosol] + H+ [cytosol]

13. Glucuronate transport in via proton symport 2-Hydroxy Carbamazepine Glucuronide (2OH_CBZ_GLCt2)
   2-Hydroxy Carbamazepine Glucuronide [extracellular space] + H+ [extracellular space] => 2-Hydroxy Carbamazepine Glucuronide [cytosol] + H+ [cytosol]

14. beta-glucuronidase reaction product export 2-Hydroxycarbamazepine (2OH_CBZte)
   2-Hydroxycarbamazepine [cytosol] => 2-Hydroxycarbamazepine [extracellular space]

15. Glucuronate transport in via proton symport 2-Hydroxymetronidazole Glucuronide (2OH_MTZ_GLCt2)
   2-Hydroxymetronidazole Glucuronide [extracellular space] + H+ [extracellular space] => 2-Hydroxymetronidazole Glucuronide [cytosol] + H+ [cytosol]

16. beta-glucuronidase reaction product export 2-Hydroxymetronidazole (2OH_MTZte)
   2-Hydroxymetronidazole [cytosol] => 2-Hydroxymetronidazole [extracellular space]

17. Glucuronate transport in via proton symport (in),3-hydroxy S-ibuprofen-glucuronide (3HIBUPGLU_St2)
   3-hydroxy S-ibuprofen-glucuronide [extracellular space] + H+ [extracellular space] => 3-hydroxy S-ibuprofen-glucuronide [cytosol] + H+ [cytosol]

18. beta-glucuronidase reaction product export,3-hydroxy S-ibuprofen (3HIBUP_Ste)
   3-hydroxy S-ibuprofen [cytosol] => 3-hydroxy S-ibuprofen [extracellular space]

19. beta-glucuronidase reaction product export 3-methoxy-acetaminophen (3MEACMPte)
   3-methoxy-acetaminophen [cytosol] => 3-methoxy-acetaminophen [extracellular space]

20. Glucuronate transport in via proton symport 3-Hydroxy Carbamazepine Glucuronide (3OH_CBZ_GLCt2)
   3-Hydroxy Carbamazepine Glucuronide [extracellular space] + H+ [extracellular space] => 3-Hydroxy Carbamazepine Glucuronide [cytosol] + H+ [cytosol]

21. beta-glucuronidase reaction product export 3-Hydroxycarbamazepine (3OH_CBZte)
   3-Hydroxycarbamazepine [cytosol] => 3-Hydroxycarbamazepine [extracellular space]

22. Glucuronate transport in via proton symport 3-Hydroxydesloratadine Glucuronide (3OH_DLOR_GLCt2)
   3-Hydroxydesloratadine Glucuronide [extracellular space] + H+ [extracellular space] => 3-Hydroxydesloratadine Glucuronide [cytosol] + H+ [cytosol]

23. beta-glucuronidase reaction product export 3-Hydroxydesloratadine (3OH_DLORte)
   3-Hydroxydesloratadine [cytosol] => 3-Hydroxydesloratadine [extracellular space]

24. Glucuronate transport in via proton symport 3-Hydroxy N-Desethylamiodarone Glucuronide (3-Hydroxy_MDEA_Glc) (M15) (3OH_MDEA_GLCt2)
   3-Hydroxy N-Desethylamiodarone Glucuronide (3-Hydroxy_MDEA_Glc) (M15) [extracellular space] + H+ [extracellular space] => 3-Hydroxy N-Desethylamiodarone Glucuronide (3-Hydroxy_MDEA_Glc) (M15) [cytosol] + H+ [cytosol]

25. beta-glucuronidase reaction product export 3-Hydroxy N-Desethylamiodarone (3-Hydroxy_MDEA) (M8) (3OH_MDEAte)
   3-Hydroxy N-Desethylamiodarone (3-Hydroxy_MDEA) (M8) [cytosol] => 3-Hydroxy N-Desethylamiodarone (3-Hydroxy_MDEA) (M8) [extracellular space]

26. Glucuronate transport in via proton symport 3-Hydroxymorphinan O-Glucuronide (3OH_MXN_GLCt2)
   3-Hydroxymorphinan O-Glucuronide [extracellular space] + H+ [extracellular space] => 3-Hydroxymorphinan O-Glucuronide [cytosol] + H+ [cytosol]

27. beta-glucuronidase reaction product export 3-Hydroxymorphinan (3OH_MXNte)
   3-Hydroxymorphinan [cytosol] => 3-Hydroxymorphinan [extracellular space]

28. Glucuronate transport in via proton symport 4-Dehydroxytempol 1-O-Glucuronide (4DH_TPNO_1GLCt2)
   4-Dehydroxytempol 1-O-Glucuronide [extracellular space] + H+ [extracellular space] => 4-Dehydroxytempol 1-O-Glucuronide [cytosol] + H+ [cytosol]

29. beta-glucuronidase reaction product export 4-Dehydroxytempol (4DH_TPNOte)
   4-Dehydroxytempol [cytosol] => 4-Dehydroxytempol [extracellular space]

30. Glucuronate transport in via proton symport 4-OH-midazolam-glucuronide (4HMDGLUCt2)
   4-OH-midazolam-glucuronide [extracellular space] + H+ [extracellular space] => 4-OH-midazolam-glucuronide [cytosol] + H+ [cytosol]

31. beta-glucuronidase reaction product export 4-OH-midazolam (4OHMDZte)
   4-OH-midazolam [cytosol] => 4-OH-midazolam [extracellular space]

32. Glucuronate transport in via proton symport 4-Hydroxydiclofenac Glucuronide (4OH_DCF_GLCt2)
   4-Hydroxydiclofenac Glucuronide [extracellular space] + H+ [extracellular space] => 4-Hydroxydiclofenac Glucuronide [cytosol] + H+ [cytosol]

33. beta-glucuronidase reaction product export 4-Hydroxydiclofenac (4OH_DCFte)
   4-Hydroxydiclofenac [cytosol] => 4-Hydroxydiclofenac [extracellular space]

34. Glucuronate transport in via proton symport 4-Hydroxybenzyl Ketoprofen Glucuronide (4OH_KP_GLCt2)
   4-Hydroxybenzyl Ketoprofen Glucuronide [extracellular space] + H+ [extracellular space] => 4-Hydroxybenzyl Ketoprofen Glucuronide [cytosol] + H+ [cytosol]

35. beta-glucuronidase reaction product export 4-Hydroxybenzyl Ketoprofen (4OH_KPte)
   4-Hydroxybenzyl Ketoprofen [cytosol] => 4-Hydroxybenzyl Ketoprofen [extracellular space]

36. Glucuronate transport in via proton symport 4-Hydroxy Levamisole Glucuronide (4OH_LEVOLE_GLCt2)
   4-Hydroxy Levamisole Glucuronide [extracellular space] + H+ [extracellular space] => 4-Hydroxy Levamisole Glucuronide [cytosol] + H+ [cytosol]

37. beta-glucuronidase reaction product export 4-Hydroxy Levamisole (M1) (4OH_LEVOLEte)
   4-Hydroxy Levamisole (M1) [cytosol] => 4-Hydroxy Levamisole (M1) [extracellular space]

38. Glucuronate transport in via proton symport 4-Hydroxymethamphetamine Glucuronide (4OH_METH_GLCt2)
   4-Hydroxymethamphetamine Glucuronide [extracellular space] + H+ [extracellular space] => 4-Hydroxymethamphetamine Glucuronide [cytosol] + H+ [cytosol]

39. beta-glucuronidase reaction product export 4-Hydroxymethamphetamine (4OH_METHte)
   4-Hydroxymethamphetamine [cytosol] => 4-Hydroxymethamphetamine [extracellular space]

40. Glucuronate transport in via proton symport 4-Hydroxypropranolol Glucuronide (4OH_PROPL_GLCt2)
   4-Hydroxypropranolol Glucuronide [extracellular space] + H+ [extracellular space] => 4-Hydroxypropranolol Glucuronide [cytosol] + H+ [cytosol]

41. beta-glucuronidase reaction product export 4-Hydroxypropanolol (4OH_PROPLte)
   4-Hydroxypropanolol [cytosol] => 4-Hydroxypropanolol [extracellular space]

42. Glucuronate transport in via proton symport 4-Hydroxy Triazolam Glucuronide (4OH_TRZ_GLCt2)
   4-Hydroxy Triazolam Glucuronide [extracellular space] + H+ [extracellular space] => 4-Hydroxy Triazolam Glucuronide [cytosol] + H+ [cytosol]

43. beta-glucuronidase reaction product export 4-Hydroxytriazolam (4OH_TRZte)
   4-Hydroxytriazolam [cytosol] => 4-Hydroxytriazolam [extracellular space]

44. Glucuronate transport in via proton symport 4-Hydroxyvoriconazole Glucuronide (4OH_VCZ_GLCt2)
   4-Hydroxyvoriconazole Glucuronide [extracellular space] + H+ [extracellular space] => 4-Hydroxyvoriconazole Glucuronide [cytosol] + H+ [cytosol]

45. beta-glucuronidase reaction product export 4-Hydroxyvoriconazole (4OH_VCZte)
   4-Hydroxyvoriconazole [cytosol] => 4-Hydroxyvoriconazole [extracellular space]

46. Glucuronate transport in via proton symport 5-hydroxy-fluvastatin-glucuronide (5OHFVSGLUt2)
   5-hydroxy-fluvastatin-glucuronide [extracellular space] + H+ [extracellular space] => 5-hydroxy-fluvastatin-glucuronide [cytosol] + H+ [cytosol]

47. beta-glucuronidase reaction product export 5-hydroxy-fluvastatin (5OHFVSte)
   5-hydroxy-fluvastatin [cytosol] => 5-hydroxy-fluvastatin [extracellular space]

48. Glucuronate transport in via proton symport 5-Hydroxy-Sulfapyridine-O-Glucuronide (5OH_SULFP_GLCt2)
   5-Hydroxy-Sulfapyridine-O-Glucuronide [extracellular space] + H+ [extracellular space] => 5-Hydroxy-Sulfapyridine-O-Glucuronide [cytosol] + H+ [cytosol]

49. beta-glucuronidase reaction product export 5-Hydroxy-Sulfapyridine (5OH_SULFPte)
   5-Hydroxy-Sulfapyridine [cytosol] => 5-Hydroxy-Sulfapyridine [extracellular space]

50. Glucuronate transport in via proton symport 6-beta-OH-gliclazide-glucuronide (6BHGLZGLCt2)
   6-beta-OH-gliclazide-glucuronide [extracellular space] + H+ [extracellular space] => 6-beta-OH-gliclazide-glucuronide [cytosol] + H+ [cytosol]

51. beta-glucuronidase reaction product export 6-beta-OH-gliclazide (6BHGLZte)
   6-beta-OH-gliclazide [cytosol] => 6-beta-OH-gliclazide [extracellular space]

52. Glucuronate transport in via proton symport 6-hydroxy-fluvastatin-glucuronide (6OHFVSGLUt2)
   6-hydroxy-fluvastatin-glucuronide [extracellular space] + H+ [extracellular space] => 6-hydroxy-fluvastatin-glucuronide [cytosol] + H+ [cytosol]

53. beta-glucuronidase reaction product export 6-hydroxy-fluvastatin (6OHFVSte)
   6-hydroxy-fluvastatin [cytosol] => 6-hydroxy-fluvastatin [extracellular space]

54. Glucuronate transport in via proton symport (in),7-beta-OH-gliclazide-glucuronide (7BHGLZGLCt2)
   7-beta-OH-gliclazide-glucuronide [extracellular space] + H+ [extracellular space] => 7-beta-OH-gliclazide-glucuronide [cytosol] + H+ [cytosol]

55. beta-glucuronidase reaction product export,7-beta-OH-gliclazide (7BHGLZte)
   7-beta-OH-gliclazide [cytosol] => 7-beta-OH-gliclazide [extracellular space]

56. Glucuronate transport in via proton symport 7-hydroxy-Efavirenz Glucuronide (7OH_EFV_GLCt2)
   7-hydroxy-Efavirenz Glucuronide [extracellular space] + H+ [extracellular space] => 7-hydroxy-Efavirenz Glucuronide [cytosol] + H+ [cytosol]

57. beta-glucuronidase reaction product export 7-hydroxy-Efavirenz (7OH_EFVte)
   7-hydroxy-Efavirenz [cytosol] => 7-hydroxy-Efavirenz [extracellular space]

58. Glucuronate transport in via proton symport 8 14-Dihydroxyefavirenz Glucuronide (814DIOH_EFV_GLCt2)
   8,14-Dihydroxyefavirenz Glucuronide [extracellular space] + H+ [extracellular space] => 8,14-Dihydroxyefavirenz Glucuronide [cytosol] + H+ [cytosol]

59. beta-glucuronidase reaction product export 8 14-Dihydroxyefavirenz (814DIOH_EFVte)
   8,14-Dihydroxyefavirenz [cytosol] => 8,14-Dihydroxyefavirenz [extracellular space]

60. Glucuronate transport in via proton symport 8-hydroxy-Efavirenz Glucuronide (8OH_EFV_GLCt2)
   8-hydroxy-Efavirenz Glucuronide [extracellular space] + H+ [extracellular space] => 8-hydroxy-Efavirenz Glucuronide [cytosol] + H+ [cytosol]

61. beta-glucuronidase reaction product export 8-hydroxy-Efavirenz (8OH_EFVte)
   8-hydroxy-Efavirenz [cytosol] => 8-hydroxy-Efavirenz [extracellular space]

62. N-Acetyl-D-glucosamine transport via PEP:Pyr PTS (ACGApts), EC 2.7.1.69
   N-acetyl-D-glucosamine [extracellular space] + Phosphoenolpyruvate [cytosol] => N-acetyl-D-glucosamine 6-phosphate(2-) [cytosol] + Pyruvate [cytosol]
   Genes: (HMPREF9603_RS03940 or HMPREF9603_RS01655) and unknown gene and (HMPREF9603_RS01655 or HMPREF9603_RS03940) and HMPREF9603_RS01390
   MetaNetX MNXR81468

63. Glucuronate transport in via proton symport Acetaminophen glucuronide (ACMPGLUt2)
   Acetaminophen glucuronide [extracellular space] + H+ [extracellular space] => Acetaminophen glucuronide [cytosol] + H+ [cytosol]

64. Glucuronate transport in via proton symport Acetaminophen Glucuronide (ACMP_GLCt2)
   Acetaminophen Glucuronide [extracellular space] + H+ [extracellular space] => Acetaminophen Glucuronide [cytosol] + H+ [cytosol]

65. beta-glucuronidase reaction product export Acetaminophen (ACMPte)
   acetaminophen/ paracetamol [cytosol] => acetaminophen/ paracetamol [extracellular space]

66. R acetoin diffusion (ACTNdiff)
   (R)-Acetoin [extracellular space] <=> (R)-Acetoin [cytosol]

67. Glucuronate transport in via proton symport Acetyl 4-Aminobenzoylglycine Glucuronide (AC_AMN_B_GLY_GLCt2)
   Acetyl 4-Aminobenzoylglycine Glucuronide [extracellular space] + H+ [extracellular space] => Acetyl 4-Aminobenzoylglycine Glucuronide [cytosol] + H+ [cytosol]

68. beta-glucuronidase reaction product export Acetyl 4-Aminobenzoylglycine (AC_AMN_B_GLYte)
   Acetyl 4-Aminobenzoylglycine [cytosol] => Acetyl 4-Aminobenzoylglycine [extracellular space]

69. acetate transporter (ACtr)
   Acetate [extracellular space] <=> Acetate [cytosol]

70. Adenosylcobalamin transport via ABC system (ADOCBLabc)
   Adenosylcobalamin [extracellular space] + ATP [cytosol] + H2O [cytosol] => Adenosylcobalamin [cytosol] + ADP [cytosol] + H+ [cytosol] + phosphate [cytosol]
   Genes: 765105.8.1847_54.peg or 765105.8.1848_56.peg or 765105.8.1849_55.peg or 765105.8.2097_56.peg
   MetaNetX MNXR79875

71. L-alanyl-L-aspartate transport via ABC system (ALAASPabc)
   L-alanyl-L-aspartate [extracellular space] + ATP [cytosol] + H2O [cytosol] => ADP [cytosol] + L-alanyl-L-aspartate [cytosol] + H+ [cytosol] + phosphate [cytosol]
   Genes: HMPREF9603_RS11555 or HMPREF9603_RS09000 or (HMPREF9603_RS09005 or HMPREF9603_RS06630) or HMPREF9603_RS09940
   MetaNetX MNXR66728

72. L-alanyl-L-glutamine transport via ABC system (ALAGLNabc)
   L-alanyl-L-glutamine [extracellular space] + ATP [cytosol] + H2O [cytosol] => ADP [cytosol] + L-alanyl-L-glutamine [cytosol] + H+ [cytosol] + phosphate [cytosol]
   Genes: HMPREF9603_RS11555 or HMPREF9603_RS09000 or (HMPREF9603_RS09005 or HMPREF9603_RS06630) or HMPREF9603_RS09940
   MetaNetX MNXR66733

73. L-alanyl-L-glutamate transport via ABC system (ALAGLUabc)
   L-alanyl-L-glutamate [extracellular space] + ATP [cytosol] + H2O [cytosol] => ADP [cytosol] + L-alanyl-L-glutamate [cytosol] + H+ [cytosol] + phosphate [cytosol]
   Genes: HMPREF9603_RS11555 or HMPREF9603_RS09000 or (HMPREF9603_RS06630 or HMPREF9603_RS09005) or HMPREF9603_RS09940
   MetaNetX MNXR27782

74. L-alanylglycine transport via ABC system (ALAGLYabc)
   L-alanylglycine [extracellular space] + ATP [cytosol] + H2O [cytosol] => ADP [cytosol] + L-alanylglycine [cytosol] + H+ [cytosol] + phosphate [cytosol]
   Genes: HMPREF9603_RS11555 or HMPREF9603_RS09000 or (HMPREF9603_RS06630 or HMPREF9603_RS09005) or HMPREF9603_RS09940
   MetaNetX MNXR66734

75. L-alanyl-L-histidine transport via ABC system (ALAHISabc)
   L-alanyl-L-histidine [extracellular space] + ATP [cytosol] + H2O [cytosol] => ADP [cytosol] + L-alanyl-L-histidine [cytosol] + H+ [cytosol] + phosphate [cytosol]
   Genes: HMPREF9603_RS11555 or HMPREF9603_RS09000 or (HMPREF9603_RS06630 or HMPREF9603_RS09005) or HMPREF9603_RS09940
   MetaNetX MNXR66735

76. L-alanyl-L-leucine transport via ABC system (ALALEUabc)
   L-alanyl-L-leucine [extracellular space] + ATP [cytosol] + H2O [cytosol] => ADP [cytosol] + L-alanyl-L-leucine [cytosol] + H+ [cytosol] + phosphate [cytosol]
   Genes: HMPREF9603_RS11555 or HMPREF9603_RS09000 or (HMPREF9603_RS06630 or HMPREF9603_RS09005) or HMPREF9603_RS09940
   MetaNetX MNXR66736

77. Transport of Alanine via Pat4 (ALAPAT4te)
   L-alanine [extracellular space] <=> L-alanine [cytosol]
   Genes: 765105.8.530.peg or 765105.8.754.peg or 765105.8.1652.peg or 765105.8.1653.peg

78. L-alanyl-L-threonine transport via ABC system (ALATHRabc)
   L-alanyl-L-threonine [extracellular space] + ATP [cytosol] + H2O [cytosol] => ADP [cytosol] + L-alanyl-L-threonine [cytosol] + H+ [cytosol] + phosphate [cytosol]
   Genes: HMPREF9603_RS11555 or HMPREF9603_RS09000 or (HMPREF9603_RS06630 or HMPREF9603_RS09005) or HMPREF9603_RS09940
   MetaNetX MNXR79909

79. L-alanine transport in via proton symport (ALAt2)
   L-alanine [extracellular space] + H+ [extracellular space] => L-alanine [cytosol] + H+ [cytosol]

80. Allatoin transport in via proton symport (ALLTNt2r)
   Allantoin [extracellular space] + H+ [extracellular space] <=> Allantoin [cytosol] + H+ [cytosol]
   Genes: HMPREF9603_RS03695 or WP_002547369.1
   MetaNetX MNXR81660

81. Glucuronate transport in via proton symport 4-Hydroxyalprazolam Glucuronide (ALPZ_4OH_GLCt2)
   4-Hydroxyalprazolam Glucuronide [extracellular space] + H+ [extracellular space] => 4-Hydroxyalprazolam Glucuronide [cytosol] + H+ [cytosol]

82. beta-glucuronidase reaction product export 4-Hydroxyalprazolam (ALPZ_4OHte)
   4-Hydroxyalprazolam [cytosol] => 4-Hydroxyalprazolam [extracellular space]

83. Glucuronate transport in via proton symport Alpha-Hydroxyalprazolam Glucuronide (ALPZ_AOH_GLCt2)
   Alpha-Hydroxyalprazolam Glucuronide [extracellular space] + H+ [extracellular space] => Alpha-Hydroxyalprazolam Glucuronide [cytosol] + H+ [cytosol]

84. beta-glucuronidase reaction product export Alpha-Hydroxyalprazolam (ALPZ_AOHte)
   Alpha-Hydroxyalprazolam [cytosol] => Alpha-Hydroxyalprazolam [extracellular space]

85. Glucuronate transport in via proton symport Desmethylalfentanil Glucuronide (AM14 Glucuronide) (AM14_GLCt2)
   Desmethylalfentanil Glucuronide (AM14 Glucuronide) [extracellular space] + H+ [extracellular space] => Desmethylalfentanil Glucuronide (AM14 Glucuronide) [cytosol] + H+ [cytosol]

86. beta-glucuronidase reaction product export Desmethylalfentanil (AM14) (AM14te)
   Desmethylalfentanil (AM14) [cytosol] => Desmethylalfentanil (AM14) [extracellular space]

87. beta-glucuronidase reaction product export AM1c (cyclosporine) (AM1CCSte)
   AM1c (cyclosporine) [cytosol] => AM1c (cyclosporine) [extracellular space]

88. Glucuronate transport in via proton symport AM1c-glucuronide (cyclosporine) (AM1CGLCt2)
   AM1c-glucuronide (cyclosporine) [extracellular space] + H+ [extracellular space] => AM1c-glucuronide (cyclosporine) [cytosol] + H+ [cytosol]

89. Glucuronate transport in via proton symport N-(4-Hydroxyphenyl)Propanamide Glucuronide (AM5 Glucuronide) (AM5_GLCt2)
   N-(4-Hydroxyphenyl)Propanamide Glucuronide (AM5 Glucuronide) [extracellular space] + H+ [extracellular space] => N-(4-Hydroxyphenyl)Propanamide Glucuronide (AM5 Glucuronide) [cytosol] + H+ [cytosol]

90. beta-glucuronidase reaction product export N-(4-Hydroxyphenyl)Propanamide (AM5) (AM5te)
   N-(4-Hydroxyphenyl)Propanamide (AM5) [cytosol] => N-(4-Hydroxyphenyl)Propanamide (AM5) [extracellular space]

91. Glucuronate transport in via proton symport Desmethylnoralfentanil Glucuronide (AM6 Glucuronide) (AM6_GLCt2)
   Desmethylnoralfentanil Glucuronide (AM6 Glucuronide) [extracellular space] + H+ [extracellular space] => Desmethylnoralfentanil Glucuronide (AM6 Glucuronide) [cytosol] + H+ [cytosol]

92. beta-glucuronidase reaction product export Desmethylnoralfentanil (AM6) (AM6te)
   Desmethylnoralfentanil (AM6) [cytosol] => Desmethylnoralfentanil (AM6) [extracellular space]

93. Glucuronate transport in via proton symport Carboxylamiodarone Glucuronide (M19) (AMIO_C_GLCt2)
   Carboxylamiodarone Glucuronide (M19) [extracellular space] + H+ [extracellular space] => Carboxylamiodarone Glucuronide (M19) [cytosol] + H+ [cytosol]

94. beta-glucuronidase reaction product export Carboxylamiodarone (M12) (AMIO_Cte)
   Carboxylamiodarone (M12) [cytosol] => Carboxylamiodarone (M12) [extracellular space]

95. Glucuronate transport in via proton symport Amiodarone Glucuronide (M16) (AMIO_GLCt2)
   Amiodarone Glucuronide (M16) [extracellular space] + H+ [extracellular space] => Amiodarone Glucuronide (M16) [cytosol] + H+ [cytosol]

96. beta-glucuronidase reaction product export Amiodarone (AMIOte)
   Amiodarone [cytosol] => Amiodarone [extracellular space]

97. Glucuronate transport in via proton symport Amantadine M6 Glucuronide (AMNTD_M6_GLCt2)
   Amantadine M6 Glucuronide [extracellular space] + H+ [extracellular space] => Amantadine M6 Glucuronide [cytosol] + H+ [cytosol]

98. beta-glucuronidase reaction product export Oxidation Product Of M3 M6 (AMNTD_M6te)
   Oxidation Product Of M3 M6 [cytosol] => Oxidation Product Of M3 M6 [extracellular space]

99. Glucuronate transport in via proton symport 4-Aminobenzoylglycine Glucuronide (AMN_B_GLY_GLCt2)
   4-Aminobenzoylglycine Glucuronide [extracellular space] + H+ [extracellular space] => 4-Aminobenzoylglycine Glucuronide [cytosol] + H+ [cytosol]

100. beta-glucuronidase reaction product export 4-Aminobenzoylglycine (AMN_B_GLYte)
   4-Aminobenzoylglycine [cytosol] => 4-Aminobenzoylglycine [extracellular space]

101. arbutin transport via PEP:Pyr PTS (ARBTpts)
   Arbutin [extracellular space] + Phosphoenolpyruvate [cytosol] => Arbutin 6-phosphate [cytosol] + Pyruvate [cytosol]
   Genes: unknown gene and HMPREF9603_RS05835 and HMPREF9603_RS05835 and HMPREF9603_RS05835 and HMPREF9603_RS01390
   MetaNetX MNXR27756

102. L-arabinose transport via ABC system (ARB_Dabc)
   D-Arabinose [extracellular space] + ATP [cytosol] + H2O [cytosol] => ADP [cytosol] + D-Arabinose [cytosol] + H+ [cytosol] + phosphate [cytosol]
   MetaNetX MNXR766

103. L-asparagine reversible transport via proton symport (ASNt2r)
   L-asparagine [extracellular space] + H+ [extracellular space] <=> L-asparagine [cytosol] + H+ [cytosol]
   MetaNetX MNXR849

104. beta-glucuronidase reaction product export atorvastatin-acid (ATVACIDte)
   atorvastatin-acid [cytosol] => atorvastatin-acid [extracellular space]

105. Glucuronate transport in via proton symport atorvastatin-acyl-glucuronide / G2 (ATVACYLGLUCt2)
   atorvastatin-acyl-glucuronide / G2 [extracellular space] + H+ [extracellular space] => atorvastatin-acyl-glucuronide / G2 [cytosol] + H+ [cytosol]

106. Glucuronate transport in via proton symport atorvastatin-ether-glucuronide -G1 (ATVETHGLUCt2)
   atorvastatin-ether-glucuronide -G1 [extracellular space] + H+ [extracellular space] => atorvastatin-ether-glucuronide -G1 [cytosol] + H+ [cytosol]

107. Glucuronate transport in via proton symport atorvastatin-lactone-ether-glucuronide / G3 (ATVLACGLUCt2)
   atorvastatin-lactone-ether-glucuronide / G3 [extracellular space] + H+ [extracellular space] => atorvastatin-lactone-ether-glucuronide / G3 [cytosol] + H+ [cytosol]

108. beta-glucuronidase reaction product export atorvastatin-lactone (ATVLACte)
   atorvastatin-lactone [cytosol] => atorvastatin-lactone [extracellular space]

109. Glucuronate transport in via proton symport Bis-(P-Hydroxy-Phenyl)-Pyridyl-2-Methane Glucuronide (BHPM_GLCt2)
   Bis-(P-Hydroxy-Phenyl)-Pyridyl-2-Methane Glucuronide [extracellular space] + H+ [extracellular space] => Bis-(P-Hydroxy-Phenyl)-Pyridyl-2-Methane Glucuronide [cytosol] + H+ [cytosol]

110. beta-glucuronidase reaction product export (Bis-(P-Hydroxyphenyl)-Pyridyl-2-Methane (BHPMte)
   (Bis-(P-Hydroxyphenyl)-Pyridyl-2-Methane [cytosol] => (Bis-(P-Hydroxyphenyl)-Pyridyl-2-Methane [extracellular space]

111. beta-glucuronidase reaction product export BILR 355 (BILR_355te)
   BILR 355 [cytosol] => BILR 355 [extracellular space]

112. Glucuronate transport in via proton symport BILR M10 (BILR_M10t2)
   BILR M10 [extracellular space] + H+ [extracellular space] => BILR M10 [cytosol] + H+ [cytosol]

113. Glucuronate transport in via proton symport BILR M12 (BILR_M12t2)
   BILR M12 [extracellular space] + H+ [extracellular space] => BILR M12 [cytosol] + H+ [cytosol]

114. beta-glucuronidase reaction product export BILR M14 (BILR_M14te)
   BILR M14 [cytosol] => BILR M14 [extracellular space]

115. Glucuronate transport in via proton symport BILR M15 (BILR_M15t2)
   BILR M15 [extracellular space] + H+ [extracellular space] => BILR M15 [cytosol] + H+ [cytosol]

116. Glucuronate transport in via proton symport BILR M16 (BILR_M16t2)
   BILR M16 [extracellular space] + H+ [extracellular space] => BILR M16 [cytosol] + H+ [cytosol]

117. beta-glucuronidase reaction product export BILR M7 (BILR_M7te)
   BILR M7 [cytosol] => BILR M7 [extracellular space]

118. Glucuronate transport in via proton symport Bosentan Glucuronide (BSN_GLCt2)
   Bosentan Glucuronide [extracellular space] + H+ [extracellular space] => Bosentan Glucuronide [cytosol] + H+ [cytosol]

119. beta-glucuronidase reaction product export Bosentan (BSNte)
   Bosentan [cytosol] => Bosentan [extracellular space]

120. Biotin transport via ABC system (BTNabc)
   ATP [cytosol] + Biotin [extracellular space] + H2O [cytosol] => ADP [cytosol] + Biotin [cytosol] + H+ [cytosol] + phosphate [cytosol]
   Genes: 765105.8.777_16.peg or 765105.8.778_18.peg or 765105.8.779_17.peg
   MetaNetX MNXR27598

121. Glucuronate transport in via proton symport Benzoic Acid Glucuronide (BZ_GLCt2)
   Benzoic Acid Glucuronide [extracellular space] + H+ [extracellular space] => Benzoic Acid Glucuronide [cytosol] + H+ [cytosol]

122. beta-glucuronidase reaction product export Benzoate (BZte)
   benzoate [cytosol] => benzoate [extracellular space]

123. Glucuronate transport in via proton symport (in),S-carboxy ibuprofen glucuronide (CARIBUPGLU_St2)
   S-carboxy ibuprofen glucuronide [extracellular space] + H+ [extracellular space] => S-carboxy ibuprofen glucuronide [cytosol] + H+ [cytosol]

124. beta-glucuronidase reaction product export,S-carboxy ibuprofen (CARIBUP_Ste)
   S-carboxy ibuprofen [cytosol] => S-carboxy ibuprofen [extracellular space]

125. Calcium transport via proton antiport, irreversible (CAt4i)
   calcium(2+) [extracellular space] + H+ [cytosol] => calcium(2+) [cytosol] + H+ [extracellular space]
   MetaNetX MNXR1036

126. Cob(1)alamin transport via ABC system (CBL1abc), EC 3.6.3.33
   ATP [cytosol] + Cob(I)alamin [extracellular space] + H2O [cytosol] => ADP [cytosol] + Cob(I)alamin [cytosol] + H+ [cytosol] + phosphate [cytosol]
   Genes: HMPREF9603_RS02535 and unknown gene and HMPREF9603_RS02530 and unknown gene
   MetaNetX MNXR81871

127. Cob(II)alamin transport via ABC system (CBL2abc)
   ATP [cytosol] + Cob(II)alamin [extracellular space] + H2O [cytosol] => ADP [cytosol] + Cob(II)alamin [cytosol] + H+ [cytosol] + phosphate [cytosol]
   Genes: unknown gene and HMPREF9603_RS02535 and HMPREF9603_RS02530
   MetaNetX MNXR79901

128. Glucuronate transport in via proton symport Carbamazepine Glucuronide (CBZ_GLCt2)
   Carbamazepine Glucuronide [extracellular space] + H+ [extracellular space] => Carbamazepine Glucuronide [cytosol] + H+ [cytosol]

129. beta-glucuronidase reaction product export Carbamazepine (CBZte)
   Carbamazepine [cytosol] => Carbamazepine [extracellular space]

130. cadmium transport out via ABC system (CD2abc1), EC 3.6.3.3, 3.6.3.46
   ATP [cytosol] + Cadmium [cytosol] + H2O [cytosol] => ADP [cytosol] + Cadmium [extracellular space] + H+ [cytosol] + phosphate [cytosol]
   Genes: HMPREF9603_RS04030 or HMPREF9603_RS00130
   MetaNetX MNXR19981

131. cadmium transport out via antiport, reversible (CD2t6r)
   Cadmium [cytosol] + H+ [extracellular space] + potassium [extracellular space] <=> Cadmium [extracellular space] + H+ [cytosol] + potassium [cytosol]
   Genes: HMPREF9603_RS06420
   MetaNetX MNXR79902

132. potassium transport via uniport reversible (facilitated diffusion) (Kt1r)
   potassium [extracellular space] <=> potassium [cytosol]
   MetaNetX MNXR3189

133. potassium proton antiporter irreversible (Kt3)
   H+ [extracellular space] + potassium [cytosol] => H+ [cytosol] + potassium [extracellular space]
   Genes: HMPREF9603_RS05575 or HMPREF9603_RS05570

134. H+/K+ Gastric/Non-Gastric P-ATPase And ABC ATPase (HKt), EC 3.6.3.10, 3.6.3.12
   ATP [cytosol] + H2O [cytosol] + potassium [extracellular space] => ADP [cytosol] + H+ [extracellular space] + potassium [cytosol] + phosphate [cytosol]
   Genes: HMPREF9603_RS02480 or HMPREF9603_RS02485 or HMPREF9603_RS02475
   MetaNetX MNXR100657

135. Zinc transport out via antiport (ZN2t4)
   H+ [extracellular space] + potassium [extracellular space] + Zinc [cytosol] <=> H+ [cytosol] + potassium [cytosol] + Zinc [extracellular space]
   Genes: HMPREF9603_RS06420
   MetaNetX MNXR27629

136. zinc transport via ABC system (ZNabc), EC 3.6.3.5
   ATP [cytosol] + H2O [cytosol] + Zinc [extracellular space] => ADP [cytosol] + H+ [cytosol] + phosphate [cytosol] + Zinc [cytosol]
   Genes: (HMPREF9603_RS07835 or HMPREF9603_RS03665) and HMPREF9603_RS03675 and HMPREF9603_RS03685
   MetaNetX MNXR5385

137. Glucuronate transport in via proton symport CD6168 Glucuronide (CD6168_GLCt2)
   CD6168 Glucuronide [extracellular space] + H+ [extracellular space] => CD6168 Glucuronide [cytosol] + H+ [cytosol]

138. beta-glucuronidase reaction product export CD6168 (CD6168te)
   CD6168 [cytosol] => CD6168 [extracellular space]

139. cellobiose transport via PEPPyr PTS (CELBpts)
   cellobiose [extracellular space] + Phosphoenolpyruvate [cytosol] => 6-Phospho-beta-D-glucosyl-(1,4)-D-glucose [cytosol] + Pyruvate [cytosol]
   Genes: HMPREF9603_RS06025 and HMPREF9603_RS06030
   MetaNetX MNXR66727

140. L-cysteinylglycine transport via ABC system (CGLYabc)
   ATP [cytosol] + L-cysteinylglycine [extracellular space] + H2O [cytosol] => ADP [cytosol] + L-cysteinylglycine [cytosol] + H+ [cytosol] + phosphate [cytosol]
   Genes: HMPREF9603_RS11555 or HMPREF9603_RS09000 or (HMPREF9603_RS09005 or HMPREF9603_RS06630) or HMPREF9603_RS09940
   MetaNetX MNXR1130

141. Glucuronate transport in via proton symport Chloramphenicol 3-Glucuronide (CHLPHNCL_GLCt2)
   Chloramphenicol 3-Glucuronide [extracellular space] + H+ [extracellular space] => Chloramphenicol 3-Glucuronide [cytosol] + H+ [cytosol]

142. beta-glucuronidase reaction product export Chloramphenicol (CHLPHNCLte)
   Chloramphenicol [cytosol] => Chloramphenicol [extracellular space]

143. Glucuronate transport in via proton symport Carboxycelecoxib Glucuronide (CLCXB_C_GLCt2)
   Carboxycelecoxib Glucuronide [extracellular space] + H+ [extracellular space] => Carboxycelecoxib Glucuronide [cytosol] + H+ [cytosol]

144. beta-glucuronidase reaction product export Carboxycelecoxib (CLCXB_Cte)
   Carboxycelecoxib [cytosol] => Carboxycelecoxib [extracellular space]

145. Glucuronate transport in via proton symport Celecoxib Glucuronide (CLCXB_GLCt2)
   Celecoxib Glucuronide [extracellular space] + H+ [extracellular space] => Celecoxib Glucuronide [cytosol] + H+ [cytosol]

146. beta-glucuronidase reaction product export Celecoxib (CLCXBte)
   Celecoxib [cytosol] => Celecoxib [extracellular space]

147. beta-glucuronidase reaction product export Clopidogrel Carboxylic Acid (CLOBI_Cte)
   Clopidogrel Carboxylic Acid [cytosol] => Clopidogrel Carboxylic Acid [extracellular space]

148. Glucuronate transport in via proton symport Clopidogrel Acyl-Beta-D-Glucuronide (CLOBI_GLCt2)
   Clopidogrel Acyl-Beta-D-Glucuronide [extracellular space] + H+ [extracellular space] => Clopidogrel Acyl-Beta-D-Glucuronide [cytosol] + H+ [cytosol]

149. CO2 Transporter via Diffusion (CO2t)
   CO2 [extracellular space] <=> CO2 [cytosol]
   MetaNetX MNXR96810

150. cobalt transport in/out via permease (no H+) (COBALTt5)
   Co2+ [cytosol] <=> Co2+ [extracellular space]
   Genes: HMPREF9603_RS00555 or HMPREF9603_RS09575
   MetaNetX MNXR82021

151. beta-glucuronidase reaction product export cerivastatin-M1 (CRVSM1te)
   cerivastatin-M1 [cytosol] => cerivastatin-M1 [extracellular space]

152. beta-glucuronidase reaction product export cerivastatin-M23 (CRVSM23te)
   cerivastatin-M23 [cytosol] => cerivastatin-M23 [extracellular space]

153. cytosine transport inout via proton symporter (CSNt6)
   cytosine [extracellular space] + H+ [extracellular space] <=> cytosine [cytosol] + H+ [cytosol]
   Genes: HMPREF9603_RS03695
   MetaNetX MNXR1308

154. Glucuronate transport in via proton symport cerivastatin-M1-glucuronide (CVM1GLUCt2)
   cerivastatin-M1-glucuronide [extracellular space] + H+ [extracellular space] => cerivastatin-M1-glucuronide [cytosol] + H+ [cytosol]